Tyrosine, Tryptophan, and Phenylalanine Metabolism in Microbacterium paraoxydans DSM 15019
Subsystem of EMBL GEMs Microbacterium paraoxydans DSM 15019, a genome-scale metabolic model of Microbacterium paraoxydans DSM 15019. It holds 20 reactions and 24 genes.
The model file names no subsystems; reactions are grouped by the subsystem or pathway that their identifiers have in BiGG, VMH, KEGG or MetaCyc, so a group may be only a fragment of its pathway.

reaction | equation | compartment | EC | gene rule | PMID
3-deoxy-D-arabino-heptulosonate 7-phosphate synthetase | D-Erythrose 4-phosphate + H2O + Phosphoenolpyruvate → 2-Dehydro-3-deoxy-D-arabino-heptonate 7-phosphate + Phosphate | cytosol | 2.5.1.54 | AC5LWX_RS11100 [WP_029989865_1] | -
3-dehydroquinate synthase | 2-Dehydro-3-deoxy-D-arabino-heptonate 7-phosphate → 3-Dehydroquinate + Phosphate | cytosol | 4.2.3.4 | WP_025103506.1 | -
3-dehydroquinate dehydratase, irreversible | 3-Dehydroquinate → 3-Dehydroshikimate + H2O | cytosol | 4.2.1.10 | aroQ [WP_060922155_1] | -
Shikimate dehydrogenase | 3-Dehydroshikimate + H+ + NADPH ⇌ NADP+ + Shikimate | cytosol | 1.1.1.282 | WP_060922151.1 or WP_082750164.1 | -
Shikimate kinase | ATP + Shikimate → ADP + H+ + Shikimate 5-phosphate | cytosol | 2.7.1.71 | WP_060922153.1 | -
3-phosphoshikimate 1-carboxyvinyltransferase | Phosphoenolpyruvate + Shikimate 5-phosphate ⇌ 5-O-(1-Carboxyvinyl)-3-phosphoshikimate + Phosphate | cytosol | 2.5.1.19 | WP_060921100.1 or WP_060923174.1 | -
Chorismate synthase | 5-O-(1-Carboxyvinyl)-3-phosphoshikimate → Chorismate + Phosphate | cytosol | 4.2.3.5 | WP_060922152.1 | -
Anthranilate synthase | Chorismate + L-Glutamine → Anthranilate + L-Glutamate + H+ + Pyruvate | cytosol | 4.1.3.27 | WP_082749950.1 or (WP_060921453.1 and WP_060922724.1) | -
Anthranilate phosphoribosyltransferase | Anthranilate + 5-Phospho-alpha-D-ribose 1-diphosphate → Diphosphate + N-(5-Phospho-D-ribosyl)anthranilate | cytosol | 2.4.2.18 | trpD [WP_060921212_1] | -
Phosphoribosylanthranilate isomerase (irreversible) | N-(5-Phospho-D-ribosyl)anthranilate → 1-(2-Carboxyphenylamino)-1-deoxy-D-ribulose 5-phosphate | cytosol | 5.3.1.24 | WP_025105284.1 | -
Indole-3-glycerol-phosphate synthase | 1-(2-Carboxyphenylamino)-1-deoxy-D-ribulose 5-phosphate + H+ → C'-(3-Indolyl)-glycerol 3-phosphate + CO2 + H2O | cytosol | 4.1.1.48 | WP_060923192.1 | -
Tryptophan synthase (indoleglycerol phosphate) | C'-(3-Indolyl)-glycerol 3-phosphate + L-Serine → Glyceraldehyde 3-phosphate + H2O + L-Tryptophan | cytosol | 4.2.1.20 | WP_060923191.1 and WP_083370860.1 | -
Tryptophan synthase (indoleglycerol phosphate) | C'-(3-Indolyl)-glycerol 3-phosphate → Glyceraldehyde 3-phosphate + Indole | cytosol | 4.2.1.20 | WP_060923191.1 and WP_083370860.1 | -
Tryptophan synthase (indole) | Indole + L-Serine → H2O + L-Tryptophan | cytosol | 4.2.1.20 | WP_060923191.1 and WP_083370860.1 | -
Phenylalanine transaminase | 2-Oxoglutarate + L-Phenylalanine ⇌ L-Glutamate + Phenylpyruvate | cytosol | 2.6.1.9 | WP_060921259.1 or WP_060921842.1 or WP_060923271.1 or WP_060923630.1 or WP_083370986.1 | -
Tyrosine transaminase | 2-Oxoglutarate + L-Tyrosine ⇌ 3-(4-Hydroxyphenyl)pyruvate + L-Glutamate | cytosol | 2.6.1.1, 2.6.1.5, 2.6.1.57 | WP_060921259.1 or WP_060921842.1 or WP_060923271.1 or WP_060923630.1 | -
Indolepyruvate ferredoxin oxidoreductase (phenylpyvurate) | CoA + Phenylpyruvate + Ferredoxin (oxidized form 4:2) ⇌ CO2 + H+ + Phenylacetyl-CoA + Ferredoxin (reduced form 4:2) | cytosol | - | - | -
Chorismate mutase | Chorismate → Prephenate | cytosol | 5.4.99.5 | AC5LWX_RS00490 [WP_025104206_1] | -
Prephenate dehydrogenase | NAD+ + Prephenate → 3-(4-Hydroxyphenyl)pyruvate + CO2 + NADH | cytosol | 1.3.1.12 | AC5LWX_RS00490 [WP_025104206_1] or WP_060921100.1 | -
Prephenate dehydratase | H+ + Prephenate → CO2 + H2O + Phenylpyruvate | cytosol | 4.2.1.91 | pheA [WP_060923520_1] | -